Biotin metabolism in Salmonella enterica subsp enterica serovar Agona str SH08SF124
Subsystem of AGORA2 Salmonella enterica subsp enterica serovar Agona str SH08SF124, a genome-scale metabolic model of Salmonella enterica subsp enterica serovar Agona str SH08SF124, version 2.01. It holds 19 reactions and 13 genes.

1. 8-amino-7-oxononanoate synthase (AOXSr), EC 2.3.1.47
   L-alanine + H+ + Pimeloyl-CoA <=> 8-Amino-7-oxononanoate + CO2 + CoA  (cytosol)

2. adenosylmethionine-8-amino-7-oxononanoate transaminase (AMAOTr), EC 2.6.1.62
   8-Amino-7-oxononanoate + S-Adenosyl-L-methionine <=> S-Adenosyl-4-methylthio-2-oxobutanoate + 7,8-Diaminononanoate  (cytosol)
   Genes: 1262652.4.108.peg

3. dethiobiotin synthase (DBTS), EC 6.3.3.3
   ATP + CO2 + 7,8-Diaminononanoate => ADP + Dethiobiotin + 3 H+ + phosphate  (cytosol)
   Genes: 1262652.4.104.peg or 1262652.4.1914.peg

4. Biotin synthase (BTS4), EC 2.8.1.6
   S-Adenosyl-L-methionine + Dethiobiotin + Sulfur => Biotin + 5-Deoxyadenosine + H+ + L-methionine  (cytosol)
   Genes: 1262652.4.107.peg

5. Biotin-amide amidohydrolase (BAAH)
   Biotin amide + H2O <=> Biotin + Ammonium  (cytosol)
   Genes: WP_000789870.1 or F514_RS37610

6. Biotin sulfoxide reductase (BSORx), EC 1.-.-.-
   d-biotin d-sulfoxide + H+ + NADH => Biotin + H2O + NAD+  (cytosol)
   Genes: F514_RS42935 or WP_000148467.1

7. Biotin sulfoxide reductase (BSORy), EC 1.-.-.-
   d-biotin d-sulfoxide + H+ + NADPH => Biotin + H2O + NADP+  (cytosol)
   Genes: WP_000148467.1 or F514_RS42935

8. biotin-carboxyl-carrier-protein:carbon-dioxide ligase (ADP-forming) (BTNCLi)
   Holocarboxylase (biotin covalent bound to Lys residue of apoC) + ATP + Bicarbonate => ADP + Carboxybiotin-carboxyl-carrier protein + H+ + phosphate  (cytosol)
   Genes: (F514_RS47725 and F514_RS47730 and unknown gene and F514_RS36645) or WP_000815602.1

9. Biotinidase (Biotin) (BTND1), EC 3.5.1.12
   Biocytin + H2O => Biotin + L-lysine  (cytosol)
   Genes: F514_RS37610 or WP_000789870.1

10. Malonyl-CoA methyltransferase BioC (MALCOAMT), EC 2.1.1.197
   S-Adenosyl-L-methionine + Malonyl-CoA => S-Adenosyl-L-homocysteine + Malonyl-CoA methyl ester  (cytosol)

11. Malonyl-CoA condensation catalyzed by FabH (MALCOACD)
   H+ + Malonyl-[acyl-carrier protein] + Malonyl-CoA methyl ester => 3-ketoglutaryl-ACP methyl ester + CO2 + CoA  (cytosol)

12. 3-ketoacyl-ACP-reductase (FabG) (3OAACPR1)
   3-ketoglutaryl-ACP methyl ester + H+ + NADPH => 3-hydroxyglutaryl-ACP methyl ester + NADP+  (cytosol)

13. 3-hydroxyacyl-ACP-dehydratase (FabZ) (3HACPR1)
   3-hydroxyglutaryl-ACP methyl ester => Enoylglutaryl-ACP methyl ester + H2O  (cytosol)

14. Enoyl-ACP-reductase (FabI) (EACPR1)
   Enoylglutaryl-ACP methyl ester + H+ + NADPH => Glutaryl-ACP methyl ester + NADP+  (cytosol)

15. Glutaryl-ACP condensation catalyzed by FabB or FabF (GACPCD)
   Glutaryl-ACP methyl ester + H+ + Malonyl-[acyl-carrier protein] => 3-ketopimeloyl-ACP methyl ester + acyl carrier protein + CO2  (cytosol)

16. 3-ketoacyl-ACP-reductase (FabG) (3OAACPR2)
   3-ketopimeloyl-ACP methyl ester + H+ + NADPH => 3-hydroxypimeloyl-ACP methyl ester + NADP+  (cytosol)

17. 3-hydroxyacyl-ACP-dehydratase (FabZ) (3HACPR2)
   3-hydroxypimeloyl-ACP methyl ester => Enoylpimeloyl-ACP methyl ester + H2O  (cytosol)

18. Enoyl-ACP-reductase (FabI) (EACPR2)
   Enoylpimeloyl-ACP methyl ester + H+ + NADPH => NADP+ + Pimeloyl-ACP methyl ester  (cytosol)

19. Cleavage of ester from pimeloyl-ACP methyl ester (BioH) (PMACPME), EC 3.1.1.85
   H2O + Pimeloyl-ACP methyl ester => H+ + methanol + Pimeloyl-ACP  (cytosol)
   Genes: 1262652.4.3668_4.peg

Genes: 1262652.4.108.peg, WP_000789870.1, F514_RS37610, F514_RS42935, WP_000148467.1, F514_RS47725, F514_RS47730, F514_RS36645, WP_000815602.1, 1262652.4.107.peg, 1262652.4.104.peg, 1262652.4.1914.peg, 1262652.4.3668_4.peg